AGORA2 Pseudomonas aeruginosa 18A: Vitamin B6 metabolism
Organism: Pseudomonas aeruginosa 18A
15 reactions and 21 genes.
Reactions are grouped by the subsystem they have in other AGORA2 strains.

1. Erythrose 4-phosphate dehydrogenase, EC 1.2.1.72
   D-Erythrose 4-phosphate + H2O + NAD+ <=> 4-Phospho-D-erythronate + 2 H+ + NADH  (cytoplasm)
   Genes: 1286151.3.1914.peg

2. Erythronate 4-phosphate (4per) dehydrogenase, EC 1.1.1.290
   4-Phospho-D-erythronate + NAD+ <=> H+ + NADH + 2-Oxo-3-hydroxy-4-phosphobutanoate  (cytoplasm)
   Genes: 1286151.3.2212_3.peg or 1286151.3.2434_4.peg

3. O-Phospho-4-hydroxy-L-threonine:2-oxoglutarate aminotransferase, EC 2.6.1.52
   L-glutamate + 2-Oxo-3-hydroxy-4-phosphobutanoate <=> 2-Oxoglutarate + O-Phospho-4-hydroxy-L-threonine  (cytoplasm)
   Genes: 1286151.3.5156.peg

4. 4-Hydroxy-L-threonine synthase, EC 4.2.3.1
   H2O + O-Phospho-4-hydroxy-L-threonine => 4-Hydroxy-L-threonine + phosphate  (cytoplasm)
   Genes: PA18A_RS21150 or WP_003162511.1

5. NAD-dependent threonine 4-phosphate dehydrogenase, EC 1.1.1.262
   NAD+ + O-Phospho-4-hydroxy-L-threonine <=> 2-Amino-3-oxo-4-phosphonooxybutyrate + H+ + NADH  (cytoplasm)
   Genes: 1286151.3.913_6.peg

6. 4-hydroxythreonine-4-phosphate dehydrogenase, EC 1.1.1.262
   2-Amino-3-oxo-4-phosphonooxybutyrate + H+ => 3-Amino-2-oxopropyl phosphate + CO2  (cytoplasm)
   Genes: PA18A_RS24940 or WP_003123450.1 or PA18A_RS12365

7. pyridoxine 5-phosphate synthase, EC 2.6.99.2
   3-Amino-2-oxopropyl phosphate + 1-deoxy-D-xylulose 5-phosphate => 2 H2O + H+ + Pyridoxine 5-phosphate + phosphate  (cytoplasm)
   Genes: 1286151.3.4917.peg

8. Pyridoxine 5-Phosphate Oxidase, EC 1.4.3.5
   O2 + Pyridoxine 5-phosphate => Hydrogen peroxide + Pyridoxal 5-phosphate  (cytoplasm)
   Genes: 1286151.3.3470.peg or 1286151.3.4563.peg

9. pyridoxine 5-phosphate oxidase (anaerboic, EC 1.4.3.5
   NAD+ + Pyridoxine 5-phosphate => H+ + NADH + Pyridoxal 5-phosphate  (cytoplasm)

10. 4-(phosphonooxy)threonine:NAD oxidoreductase
   NAD+ + O-Phospho-4-hydroxy-L-threonine <=> 3-Amino-2-oxopropyl phosphate + CO2 + NADH  (cytoplasm)
   Genes: WP_003123450.1 or PA18A_RS24940 or PA18A_RS12365

11. Pyridoxamine Kinase, EC 2.7.1.35
   ATP + Pyridoxamine => ADP + H+ + Pyridoxamine 5-phosphate  (cytoplasm)
   Genes: PA18A_RS13145 or PA18A_RS13245 or WP_003102827.1 or PA18A_RS09015

12. Pyridoxamine 5-Phosphate Oxidase, EC 1.4.3.5
   H2O + O2 + Pyridoxamine 5-phosphate => Hydrogen peroxide + Ammonium + Pyridoxal 5-phosphate  (cytoplasm)
   Genes: WP_003112073.1 or PA18A_RS29515

13. Pyridoxine Kinase, EC 2.7.1.35
   ATP + Pyridoxine => ADP + H+ + Pyridoxine 5-phosphate  (cytoplasm)
   Genes: PA18A_RS13145 or PA18A_RS09015 or PA18A_RS13245 or WP_003102827.1

14. Pyridoxine:Oxygen Oxidoreductase (Deaminating) irreversible
   O2 + Pyridoxine => Hydrogen peroxide + Pyridoxal  (cytoplasm)
   Genes: PA18A_RS21280 or PA18A_RS21280

15. Pyridoxal Kinase, EC 2.7.1.35
   ATP + Pyridoxal => ADP + H+ + Pyridoxal 5-phosphate  (cytoplasm)
   Genes: 1286151.3.1072_11.peg

Genes: PA18A_RS21150, WP_003162511.1, PA18A_RS24940, WP_003123450.1, PA18A_RS12365, 1286151.3.1914.peg, 1286151.3.5156.peg, 1286151.3.3470.peg, 1286151.3.4563.peg, 1286151.3.4917.peg, 1286151.3.2212_3.peg, 1286151.3.2434_4.peg, 1286151.3.913_6.peg, WP_003112073.1, PA18A_RS29515, PA18A_RS13145, PA18A_RS13245, WP_003102827.1, PA18A_RS09015, 1286151.3.1072_11.peg, PA18A_RS21280